# Biosynthesis of cofactors - Streptomyces sp. HU2014
KEGG pathway sthu01240
Organism: Streptomyces sp. HU2014 (Prokaryotes > Bacteria > Actinomycetota > Streptomyces)
The steps and any description are KEGG's general ones. This genome's genes are matched to them by orthology.
Only part of this genome's gene assignments is listed here.
Class: Pathway map

[Heme biosynthesis, plants and bacteria, glutamate => heme (module M00121, complete in this genome)]
(1) L-Glutamate => L-Glutamyl-tRNA(Glu). tRNA(Glu) + L-Glutamate + ATP <=> L-Glutamyl-tRNA(Glu) + Diphosphate + AMP (R05578, EC 6.1.1.17). Catalysed by glutamyl-tRNA synthetase: gltX (M1P56_26820).
(2) L-Glutamyl-tRNA(Glu) => (S)-4-Amino-5-oxopentanoate. Reaction R04109.
(3) (S)-4-Amino-5-oxopentanoate => 5-Aminolevulinate. Reaction R02272.
(4) 5-Aminolevulinate => Porphobilinogen. 2 5-Aminolevulinate <=> Porphobilinogen + 2 H2O (R00036, EC 4.2.1.24). Catalysed by porphobilinogen synthase: hemB (M1P56_00480).
(5) Porphobilinogen => Hydroxymethylbilane. 4 Porphobilinogen + H2O <=> Hydroxymethylbilane + 4 Ammonia (R00084, EC 2.5.1.61). Catalysed by hydroxymethylbilane synthase: hemC (M1P56_00470).
(6) Hydroxymethylbilane => Uroporphyrinogen III. Reaction R03165.
(7) Uroporphyrinogen III => Coproporphyrinogen III. Uroporphyrinogen III <=> Coproporphyrinogen III + 4 CO2 (R03197, EC 4.1.1.37). Catalysed by uroporphyrinogen decarboxylase: hemE (M1P56_24380).
(8) Coproporphyrinogen III => Protoporphyrinogen IX. Reaction R03220 or R06895.
(9) Protoporphyrinogen IX => Protoporphyrin. Protoporphyrinogen IX + 3 Oxygen <=> Protoporphyrin + 3 Hydrogen peroxide (R03222, EC 1.3.3.4). Catalysed by protoporphyrinogen/coproporphyrinogen III oxidase: hemG (M1P56_24360).
(10) Protoporphyrin => Heme. Reaction R00310.

[Lipoic acid biosynthesis, plants and bacteria, octanoyl-ACP => dihydrolipoyl-E2/H (module M00881, complete in this genome)]
(1) Octanoyl-[acp] => [Lipoyl-carrier protein E2]-N6-octanoyl-L-lysine. Octanoyl-[acp] + Lipoyl-carrier protein E2 <=> [Lipoyl-carrier protein E2]-N6-octanoyl-L-lysine + Acyl-carrier protein (R12427, EC 2.3.1.181). Catalysed by lipoyl(octanoyl) transferase: lipB (M1P56_06250).
(2) [Lipoyl-carrier protein E2]-N6-octanoyl-L-lysine => Enzyme N6-(dihydrolipoyl)lysine. [Lipoyl-carrier protein E2]-N6-octanoyl-L-lysine + [Fe-S] cluster scaffold protein carrying a [4Fe-4S]2+ cluster + 2 S-Adenosyl-L-methionine + 2 Reduced [2Fe-2S] ferredoxin + 8 H+ <=> Enzyme N6-(dihydrolipoyl)lysine + [Fe-S] cluster scaffold protein + 2 Hydrogen sulfide + 4 Fe2+ + 2 L-Methionine + 2 5'-Deoxyadenosine + 2 Oxidized [2Fe-2S] ferredoxin (R12423, EC 2.8.1.8). Catalysed by lipoyl synthase: lipA (M1P56_06245).
(3) From the substrate of step 1: Octanoyl-[acp] => [Glycine cleavage system H]-N6-octanoyl-L-lysine. Octanoyl-[acp] + Glycine cleavage system H <=> [Glycine cleavage system H]-N6-octanoyl-L-lysine + Acyl-carrier protein (R12428, EC 2.3.1.181). Catalysed by lipoyl(octanoyl) transferase: lipB.
(4) [Glycine cleavage system H]-N6-octanoyl-L-lysine => Dihydrolipoylprotein. [Glycine cleavage system H]-N6-octanoyl-L-lysine + [Fe-S] cluster scaffold protein carrying a [4Fe-4S]2+ cluster + 2 S-Adenosyl-L-methionine + 2 Reduced [2Fe-2S] ferredoxin + 8 H+ <=> Dihydrolipoylprotein + [Fe-S] cluster scaffold protein + 2 Hydrogen sulfide + 4 Fe2+ + 2 L-Methionine + 2 5'-Deoxyadenosine + 2 Oxidized [2Fe-2S] ferredoxin (R12424, EC 2.8.1.8). Catalysed by lipoyl synthase: lipA.

[Adenine ribonucleotide biosynthesis, IMP => ADP,ATP (module M00049, complete in this genome)]
(1) IMP => N6-(1,2-Dicarboxyethyl)-AMP. Reaction R01135.
(2) N6-(1,2-Dicarboxyethyl)-AMP => AMP. N6-(1,2-Dicarboxyethyl)-AMP <=> Fumarate + AMP (R01083, EC 4.3.2.2). Catalysed by adenylosuccinate lyase: purB (M1P56_11180), purB (M1P56_15000).
(3) AMP => ADP. Reaction R00127 or R00333.
(4) ADP => ATP. ATP + NDP <=> ADP + Nucleoside triphosphate (R00331, EC 2.7.4.6). Catalysed by nucleoside-diphosphate kinase: ndk (M1P56_04630).

[Glutathione biosynthesis, glutamate => glutathione (module M00118, complete in this genome)]
(1) L-Glutamate => gamma-L-Glutamyl-L-cysteine. ATP + L-Glutamate + L-Cysteine <=> ADP + Orthophosphate + gamma-L-Glutamyl-L-cysteine (R00894, EC 6.3.2.2). Catalysed by glutamate---cysteine ligase: egtA (M1P56_21195).
(2) gamma-L-Glutamyl-L-cysteine => Glutathione. ATP + gamma-L-Glutamyl-L-cysteine + Glycine <=> ADP + Orthophosphate + Glutathione (R00497, EC 6.3.2.3). Catalysed by glutathione synthase: gshB (M1P56_18840).

[Siroheme biosynthesis, glutamyl-tRNA => siroheme (module M00846, partly present)]
(1) L-Glutamyl-tRNA(Glu) => (S)-4-Amino-5-oxopentanoate. Reaction R04109.
(2) (S)-4-Amino-5-oxopentanoate => 5-Aminolevulinate. Reaction R02272.
(3) 5-Aminolevulinate => Porphobilinogen. Reaction R00036 (hemB), as in step 4 of module M00121.
(4) Porphobilinogen => Hydroxymethylbilane. Reaction R00084 (hemC), as in step 5 of module M00121.
(5) Hydroxymethylbilane => Uroporphyrinogen III. Reaction R03165.
(6) Uroporphyrinogen III => Precorrin 2. 2 S-Adenosyl-L-methionine + Uroporphyrinogen III <=> 2 S-Adenosyl-L-homocysteine + Precorrin 2 (R03194, EC 2.1.1.107). Catalysed by uroporphyrin-III C-methyltransferase / precorrin-2 dehydrogenase / sirohydrochlorin ferrochelatase: cobA (M1P56_09195).
(7) Precorrin 2 => Sirohydrochlorin. Precorrin 2 + NAD+ <=> Sirohydrochlorin + NADH + H+ (R03947, EC 1.3.1.76). Catalysed by uroporphyrin-III C-methyltransferase / precorrin-2 dehydrogenase / sirohydrochlorin ferrochelatase: cobA.
(8) Sirohydrochlorin => Siroheme. Siroheme + 2 H+ <=> Fe2+ + Sirohydrochlorin (R02864, EC 4.99.1.4). Catalysed by uroporphyrin-III C-methyltransferase / precorrin-2 dehydrogenase / sirohydrochlorin ferrochelatase: cobA.

[NAD biosynthesis, aspartate => quinolinate => NAD (module M00115, partly present)]
(1) L-Aspartate => Iminoaspartate. Reaction R00481 or R07410 or R07407.
(2) Iminoaspartate => Quinolinate. Quinolinate + 2 H2O + Orthophosphate <=> Iminoaspartate + Glycerone phosphate (R04292, EC 2.5.1.72). Catalysed by quinolinate synthase: nadA (M1P56_06375).
(3) Quinolinate => Nicotinate D-ribonucleotide. Nicotinate D-ribonucleotide + Diphosphate + CO2 <=> Quinolinate + 5-Phospho-alpha-D-ribose 1-diphosphate (R03348, EC 2.4.2.19). Catalysed by nicotinate-nucleotide pyrophosphorylase (carboxylating): nadC (M1P56_31895).
(4) Nicotinate D-ribonucleotide => Deamino-NAD+. ATP + Nicotinate D-ribonucleotide <=> Diphosphate + Deamino-NAD+ (R03005, EC 2.7.7.18). Catalysed by nicotinate-nucleotide adenylyltransferase: nadD (M1P56_04740).
(5) Deamino-NAD+ => NAD+. ATP + Deamino-NAD+ + Ammonia <=> AMP + Diphosphate + NAD+ (R00189, EC 6.3.1.5). Catalysed by NAD+ synthase: nadE (M1P56_15190).

[Pyrimidine ribonucleotide biosynthesis, UMP => UDP/UTP,CDP/CTP (module M00052, partly present)]
(1) UMP <=> UDP. ATP + UMP <=> ADP + UDP (R00158, EC 2.7.4.22). Catalysed by uridylate kinase: pyrH (M1P56_26470).
(2) UDP <=> UTP. ATP + UDP <=> ADP + UTP (R00156, EC 2.7.4.6). Catalysed by nucleoside-diphosphate kinase: ndk.
(3) UTP => CTP. Reaction R00571 or R00573.
(4) CTP <=> CDP. ATP + CDP <=> ADP + CTP (R00570, EC 2.7.4.6). Catalysed by nucleoside-diphosphate kinase: ndk.

[Pantothenate biosynthesis, valine/L-aspartate => pantothenate (module M00119, partly present)]
(1) L-Valine <=> 3-Methyl-2-oxobutanoic acid. L-Valine + 2-Oxoglutarate <=> 3-Methyl-2-oxobutanoic acid + L-Glutamate (R01214, EC 2.6.1.42). Catalysed by branched-chain amino acid aminotransferase: M1P56_26915.
(2) 3-Methyl-2-oxobutanoic acid => 2-Dehydropantoate. 5,10-Methylenetetrahydrofolate + 3-Methyl-2-oxobutanoic acid + H2O <=> Tetrahydrofolate + 2-Dehydropantoate (R01226, EC 2.1.2.11). Catalysed by 3-methyl-2-oxobutanoate hydroxymethyltransferase: panB (M1P56_06055).
(3) 2-Dehydropantoate => (R)-Pantoate. Reaction R02472.
(4) New starting compound: L-Aspartate => beta-Alanine. Reaction R00489.
(5) (R)-Pantoate + beta-Alanine => Pantothenate. ATP + (R)-Pantoate + beta-Alanine <=> AMP + Diphosphate + Pantothenate (R02473, EC 6.3.2.1). Catalysed by pantoate--beta-alanine ligase: panC (M1P56_31905).

[Thiamine biosynthesis, archaea, AIR (+ NAD+) => TMP/TPP (module M00896, partly present)]
(1) Glycine + NAD+ => ADP-5-ethyl-4-methylthiazole-2-carboxylate. Reaction R12026.
(2) ADP-5-ethyl-4-methylthiazole-2-carboxylate => 2-(2-Carboxy-4-methylthiazol-5-yl)ethyl phosphate. Reaction R10711.
(3) New starting compound: Aminoimidazole ribotide => 4-Amino-2-methyl-5-(phosphooxymethyl)pyrimidine. Aminoimidazole ribotide + S-Adenosyl-L-methionine <=> 4-Amino-2-methyl-5-(phosphooxymethyl)pyrimidine + 5'-Deoxyadenosine + L-Methionine + Formate + CO (R03472, EC 4.1.99.17). Catalysed by phosphomethylpyrimidine synthase: thiC (M1P56_33720).
(4) 4-Amino-2-methyl-5-(phosphooxymethyl)pyrimidine => 4-Amino-5-hydroxymethyl-2-methylpyrimidine diphosphate. Reaction R04509.
(5) 4-Amino-5-hydroxymethyl-2-methylpyrimidine diphosphate + 2-(2-Carboxy-4-methylthiazol-5-yl)ethyl phosphate => Thiamin monophosphate. 4-Amino-5-hydroxymethyl-2-methylpyrimidine diphosphate + 2-(2-Carboxy-4-methylthiazol-5-yl)ethyl phosphate <=> Thiamin monophosphate + Diphosphate + CO2 (R10712, EC 2.5.1.3). Catalysed by thiamine-phosphate pyrophosphorylase: thiE (M1P56_06630).
(6) Thiamin monophosphate => Thiamin diphosphate. ATP + Thiamin monophosphate <=> ADP + Thiamin diphosphate (R00617, EC 2.7.4.16). Catalysed by thiamine-monophosphate kinase: M1P56_26710.

[Further reactions]
- Cobalt-precorrin 4 => Cobalt-precorrin 5A. Cobalt-precorrin 4 + S-Adenosyl-L-methionine <=> Cobalt-precorrin 5A + S-Adenosyl-L-homocysteine (R05810, EC 2.1.1.271). Catalysed by precorrin-4/cobalt-precorrin-4 C11-methyltransferase: cobM (M1P56_21835).
- Cobalt-dihydro-precorrin 6 => Cobalt-precorrin 7. Cobalt-dihydro-precorrin 6 + S-Adenosyl-L-methionine <=> Cobalt-precorrin 7 + S-Adenosyl-L-homocysteine + CO2 (R07774, EC 2.1.1.196). Catalysed by precorrin-6B C5,15-methyltransferase / cobalt-precorrin-6B C5,C15-methyltransferase: cbiE (M1P56_09185), cbiE (M1P56_21840).
- Cobalt-precorrin 7 => Cobalt-precorrin 8. Cobalt-precorrin 7 + S-Adenosyl-L-methionine <=> Cobalt-precorrin 8 + S-Adenosyl-L-homocysteine (R07775, EC 2.1.1.289). Catalysed by precorrin-6B C5,15-methyltransferase / cobalt-precorrin-6B C5,C15-methyltransferase: cbiE.
- Precorrin 4 => Precorrin 5. S-Adenosyl-L-methionine + Precorrin 4 <=> S-Adenosyl-L-homocysteine + Precorrin 5 (R05181, EC 2.1.1.133). Catalysed by precorrin-4/cobalt-precorrin-4 C11-methyltransferase: cobM.
- Precorrin 6Y => Precorrin 8X. 2 S-Adenosyl-L-methionine + Precorrin 6Y <=> 2 S-Adenosyl-L-homocysteine + Precorrin 8X + CO2 (R05149, EC 2.1.1.132). Catalysed by precorrin-6B C5,15-methyltransferase / cobalt-precorrin-6B C5,C15-methyltransferase: cbiE.
- 3-Ketoglutaryl-[acp] methyl ester => 3-Hydroxyglutaryl-[acp] methyl ester. 3-Ketoglutaryl-[acp] methyl ester + NADPH + H+ <=> 3-Hydroxyglutaryl-[acp] methyl ester + NADP+ (R10116, EC 1.1.1.100). Catalysed by 3-oxoacyl-[acyl-carrier protein] reductase: fabG (M1P56_11845).
- 3-Ketopimeloyl-[acp] methyl ester => 3-Hydroxypimeloyl-[acp] methyl ester. 3-Ketopimeloyl-[acp] methyl ester + NADPH + H+ <=> 3-Hydroxypimeloyl-[acp] methyl ester + NADP+ (R10120, EC 1.1.1.100). Catalysed by 3-oxoacyl-[acyl-carrier protein] reductase: fabG.
- GTP => 2,5-Diamino-6-(5-phospho-D-ribosylamino)pyrimidin-4(3H)-one. GTP + 4 H2O <=> Formate + 2,5-Diamino-6-(5-phospho-D-ribosylamino)pyrimidin-4(3H)-one + 2 Orthophosphate (R00425, EC 3.5.4.25). Catalysed by GTP cyclohydrolase II: M1P56_25335.
- 2,5-Diamino-6-(5-phospho-D-ribosylamino)pyrimidin-4(3H)-one => 5-Amino-6-(5'-phosphoribosylamino)uracil. 2,5-Diamino-6-(5-phospho-D-ribosylamino)pyrimidin-4(3H)-one + H2O <=> 5-Amino-6-(5'-phosphoribosylamino)uracil + Ammonia (R03459, EC 3.5.4.26). Catalysed by diaminohydroxyphosphoribosylaminopyrimidine deaminase / 5-amino-6-(5-phosphoribosylamino)uracil reductase: ribD (M1P56_10055).
- 5-Amino-6-(5'-phosphoribosylamino)uracil => 5-Amino-6-(5'-phospho-D-ribitylamino)uracil. 5-Amino-6-(5'-phospho-D-ribitylamino)uracil + NADP+ <=> 5-Amino-6-(5'-phosphoribosylamino)uracil + NADPH + H+ (R03458, EC 1.1.1.193). Catalysed by diaminohydroxyphosphoribosylaminopyrimidine deaminase / 5-amino-6-(5-phosphoribosylamino)uracil reductase: ribD.
- 5-Amino-6-(1-D-ribitylamino)uracil + L-3,4-Dihydroxybutan-2-one 4-phosphate => 6,7-Dimethyl-8-(D-ribityl)lumazine. 5-Amino-6-(1-D-ribitylamino)uracil + L-3,4-Dihydroxybutan-2-one 4-phosphate <=> 6,7-Dimethyl-8-(D-ribityl)lumazine + 2 H2O + Orthophosphate (R04457, EC 2.5.1.78). Catalysed by 6,7-dimethyl-8-ribityllumazine synthase: ribH (M1P56_10075).
- Cob(II)yrinate a,c diamide => Adenosyl cobyrinate a,c diamide. 2 ATP + 2 Cob(II)yrinate a,c diamide + [Reduced NADPH---hemoprotein reductase] <=> 2 Triphosphate + 2 Adenosyl cobyrinate a,c diamide + [Oxidized NADPH---hemoprotein reductase] (R12184, EC 2.5.1.17). Catalysed by cob(I)alamin adenosyltransferase: cobO (M1P56_07580).
- Dimethylbenzimidazole => N1-(5-Phospho-alpha-D-ribosyl)-5,6-dimethylbenzimidazole. Nicotinate D-ribonucleotide + Dimethylbenzimidazole <=> Nicotinate + N1-(5-Phospho-alpha-D-ribosyl)-5,6-dimethylbenzimidazole + H+ (R04148, EC 2.4.2.21). Catalysed by nicotinate-nucleotide--dimethylbenzimidazole phosphoribosyltransferase: M1P56_06325, cobT (M1P56_09190).
- Adenosine-GDP-cobinamide + alpha-Ribazole => Cobamide coenzyme. Cobamide coenzyme + GMP <=> Adenosine-GDP-cobinamide + alpha-Ribazole (R05223, EC 2.7.8.26). Catalysed by adenosylcobinamide-GDP ribazoletransferase: M1P56_06305.
- Coproporphyrinogen III => Coproporphyrin III. Coproporphyrinogen III + 3 Oxygen <=> Coproporphyrin III + 3 Hydrogen peroxide (R04178, EC 1.3.3.15). Catalysed by protoporphyrinogen/coproporphyrinogen III oxidase: hemG.
- 3-Hydroxy-L-kynurenine => 3-Hydroxyanthranilate. 3-Hydroxy-L-kynurenine + H2O <=> 3-Hydroxyanthranilate + L-Alanine (R02668, EC 3.7.1.3). Catalysed by kynureninase: kynU (M1P56_34845).
- Glycine => Iminoglycine. Glycine + Oxygen <=> Iminoglycine + Hydrogen peroxide (R07463, EC 1.4.3.19). Catalysed by glycine oxidase: thiO (M1P56_06615).
- D-Mannose 1-phosphate => GDP-mannose. GTP + D-Mannose 1-phosphate <=> Diphosphate + GDP-mannose (R00885, EC 2.7.7.13). Catalysed by mannose-1-phosphate guanylyltransferase: M1P56_02890.
- 7,8-Dihydroneopterin => 6-(Hydroxymethyl)-7,8-dihydropterin. 7,8-Dihydroneopterin <=> Glycolaldehyde + 6-(Hydroxymethyl)-7,8-dihydropterin (R03504, EC 4.1.2.25). Catalysed by 7,8-dihydroneopterin aldolase/epimerase/oxygenase: folB (M1P56_17705), folB (M1P56_31980).
- 6-(Hydroxymethyl)-7,8-dihydropterin => Dihydropteroate. 6-(Hydroxymethyl)-7,8-dihydropterin + 4-Aminobenzoate <=> Dihydropteroate + H2O (R03066, EC 2.5.1.15). Catalysed by dihydropteroate synthase: folP (M1P56_31990).
- 6-Hydroxymethyl-7,8-dihydropterin diphosphate => Dihydropteroate. 6-Hydroxymethyl-7,8-dihydropterin diphosphate + 4-Aminobenzoate <=> Diphosphate + Dihydropteroate (R03067, EC 2.5.1.15). Catalysed by dihydropteroate synthase: folP.
- D-Glucose 1-phosphate => UDP-glucose. UTP + D-Glucose 1-phosphate <=> Diphosphate + UDP-glucose (R00289, EC 2.7.7.9). Catalysed by UTP--glucose-1-phosphate uridylyltransferase: galU (M1P56_02070).
- 2-Oxo-3-hydroxy-4-phosphobutanoate <=> O-Phospho-4-hydroxy-L-threonine. O-Phospho-4-hydroxy-L-threonine + 2-Oxoglutarate <=> 2-Oxo-3-hydroxy-4-phosphobutanoate + L-Glutamate (R05085, EC 2.6.1.52). Catalysed by phosphoserine aminotransferase: serC (M1P56_30700).
- Pyridoxine phosphate => Pyridoxal phosphate. Pyridoxine phosphate + Oxygen <=> Hydrogen peroxide + Pyridoxal phosphate (R00278, EC 1.4.3.5). Catalysed by pyridoxamine 5'-phosphate oxidase: pdxH (M1P56_30640).
- Pantetheine 4'-phosphate => Dephospho-CoA. ATP + Pantetheine 4'-phosphate <=> Diphosphate + Dephospho-CoA (R03035, EC 2.7.7.3). Catalysed by pantetheine-phosphate adenylyltransferase: coaD (M1P56_26675).
- L-Glutamine => Carbamoyl phosphate. 2 ATP + L-Glutamine + HCO3- + H2O <=> 2 ADP + Orthophosphate + L-Glutamate + Carbamoyl phosphate (R00575, EC 6.3.5.5). Catalysed by carbamoyl-phosphate synthase large subunit: carB (M1P56_09565); carbamoyl-phosphate synthase small subunit: carA (M1P56_09560).
- Orotate + 5-Phospho-alpha-D-ribose 1-diphosphate => Orotidine 5'-phosphate. Orotidine 5'-phosphate + Diphosphate <=> Orotate + 5-Phospho-alpha-D-ribose 1-diphosphate (R01870, EC 2.4.2.10). Catalysed by orotate phosphoribosyltransferase: pyrE (M1P56_34820).
- Orotidine 5'-phosphate => UMP. Orotidine 5'-phosphate <=> UMP + CO2 (R00965, EC 4.1.1.23). Catalysed by orotidine-5'-phosphate decarboxylase: pyrF (M1P56_09575).
- (2S)-Lactyl-2-diphospho-5'-guanosine + 7,8-Didemethyl-8-hydroxy-5-deazariboflavin => Coenzyme F420-0. 7,8-Didemethyl-8-hydroxy-5-deazariboflavin + (2S)-Lactyl-2-diphospho-5'-guanosine <=> Coenzyme F420-0 + GMP (R09398, EC 2.7.8.28). Catalysed by LPPG:FO 2-phospho-L-lactate transferase: cofD (M1P56_02905).
- 7,8-Diaminononanoate => Dethiobiotin. ATP + 7,8-Diaminononanoate + CO2 <=> ADP + Orthophosphate + Dethiobiotin (R03182, EC 6.3.3.3). Catalysed by dethiobiotin synthetase: bioD (M1P56_11210), bioD (M1P56_15080).
- Dethiobiotin => Biotin. Dethiobiotin + Sulfur donor + 2 S-Adenosyl-L-methionine + 2 e- + 2 H+ <=> Biotin + 2 L-Methionine + 2 5'-Deoxyadenosine (R01078, EC 2.8.1.6). Catalysed by biotin synthase: bioB (M1P56_11220), bioB (M1P56_15085).
- 3-[(1-Carboxyvinyl)oxy]benzoate => 6-Amino-6-deoxyfutalosine. S-Adenosyl-L-methionine + 3-[(1-Carboxyvinyl)oxy]benzoate + H2O <=> 6-Amino-6-deoxyfutalosine + L-Methionine + HCO3- (R10667, EC 2.5.1.120). Catalysed by aminodeoxyfutalosine synthase: mqnE (M1P56_00690).
- Dehypoxanthine futalosine => Cyclic dehypoxanthine futalosine. Dehypoxanthine futalosine + S-Adenosyl-L-methionine <=> Cyclic dehypoxanthine futalosine + 5'-Deoxyadenosine + L-Methionine (R08588, EC 1.21.98.1). Catalysed by cyclic dehypoxanthinyl futalosine synthase: mqnC (M1P56_00750).
- Pantothenate => D-4'-Phosphopantothenate. ATP + Pantothenate <=> ADP + D-4'-Phosphopantothenate (R03018, EC 2.7.1.33). Catalysed by type I pantothenate kinase: coaA (M1P56_01320).
- GTP => (8S)-3',8-Cyclo-7,8-dihydroguanosine 5'-triphosphate. GTP + S-Adenosyl-L-methionine + Reduced acceptor <=> (8S)-3',8-Cyclo-7,8-dihydroguanosine 5'-triphosphate + 5'-Deoxyadenosine + L-Methionine + Acceptor (R09394, EC 4.1.99.22). Catalysed by GTP 3',8-cyclase: moaA (M1P56_07735).
- (8S)-3',8-Cyclo-7,8-dihydroguanosine 5'-triphosphate => Precursor Z. (8S)-3',8-Cyclo-7,8-dihydroguanosine 5'-triphosphate + H2O <=> Precursor Z + Diphosphate (R11372, EC 4.6.1.17). Catalysed by cyclic pyranopterin monophosphate synthase: moaC (M1P56_02080).
- 8-Amino-7-(carboxyamino)nonanoate => Dethiobiotin. 8-Amino-7-(carboxyamino)nonanoate + ATP <=> Dethiobiotin + ADP + Orthophosphate (R12934, EC 6.3.3.3). Catalysed by dethiobiotin synthetase: bioD.
- D-Ribose 5-phosphate + D-Glyceraldehyde 3-phosphate + L-Glutamine => Pyridoxal phosphate. D-Ribose 5-phosphate + D-Glyceraldehyde 3-phosphate + L-Glutamine <=> Pyridoxal phosphate + L-Glutamate + 3 H2O + Orthophosphate (R10089, EC 4.3.3.6). Catalysed by pyridoxal 5'-phosphate synthase pdxS subunit: pdxS (M1P56_09365); pyridoxal 5'-phosphate synthase pdxT subunit: pdxT (M1P56_09370).
- 7,8-Dihydroneopterin 3'-triphosphate => 7,8-Dihydroneopterin. 7,8-Dihydroneopterin 3'-triphosphate + 3 H2O <=> 7,8-Dihydroneopterin + 3 Orthophosphate (R04620, EC 3.1.3.1). Catalysed by alkaline phosphatase D: M1P56_06810.
- Chorismate => 4-Amino-4-deoxychorismate. Chorismate + L-Glutamine <=> 4-Amino-4-deoxychorismate + L-Glutamate (R01716, EC 2.6.1.85). Catalysed by para-aminobenzoate synthetase component II: M1P56_34100; para-aminobenzoate synthetase: pabB (M1P56_25385).
- GTP => 7,8-Dihydroneopterin 3'-triphosphate. GTP + H2O <=> 7,8-Dihydroneopterin 3'-triphosphate + Formate (R00424, EC 3.5.4.16). Catalysed by GTP cyclohydrolase IA: folE (M1P56_32005).
- 4-Methyl-5-(2-phosphooxyethyl)thiazole + 4-Amino-5-hydroxymethyl-2-methylpyrimidine diphosphate => Thiamin monophosphate. 4-Amino-5-hydroxymethyl-2-methylpyrimidine diphosphate + 4-Methyl-5-(2-phosphooxyethyl)thiazole <=> Diphosphate + Thiamin monophosphate (R03223, EC 2.5.1.3). Catalysed by thiamine-phosphate pyrophosphorylase: thiE.
- Enzyme N6-(dihydrolipoyl)lysine <=> Enzyme N6-(lipoyl)lysine. Enzyme N6-(dihydrolipoyl)lysine + NAD+ <=> Enzyme N6-(lipoyl)lysine + NADH + H+ (R07618, EC 1.8.1.4). Catalysed by dihydrolipoyl dehydrogenase: lpdA (M1P56_06295), lpdA (M1P56_24225).
- Cob(I)alamin => Cobamide coenzyme. ATP + Cob(I)alamin <=> Triphosphate + Cobamide coenzyme (R01492, EC 2.5.1.17). Catalysed by cob(I)alamin adenosyltransferase: cobO.

[Other genes on the map]
- folK (M1P56_31975): 2-amino-4-hydroxy-6-hydroxymethyldihydropteridine diphosphokinase [K00950; EC 2.7.6.3]

[Modules complete in this genome]
- Adenine ribonucleotide biosynthesis, IMP => ADP,ATP (M00049)
- Glutathione biosynthesis, glutamate => glutathione (M00118)
- Coenzyme A biosynthesis, pantothenate => CoA (M00120)
- Heme biosynthesis, plants and bacteria, glutamate => heme (M00121)
- Cobalamin biosynthesis, cobyrinate a,c-diamide => cobalamin (M00122)
- Biotin biosynthesis, pimeloyl-ACP/CoA => biotin (M00123)
- Lipoic acid biosynthesis, plants and bacteria, octanoyl-ACP => dihydrolipoyl-E2/H (M00881)
- Pyridoxal phosphate biosynthesis, R5P + glyceraldehyde-3P + glutamine => pyridoxal-P (M00916)
